UDP-N-acetylmuramoyl-pentapeptide biosynthesis I (meso-diaminopimelate containing) in an organism or community that the file does not name
Subsystem of L_lactis_NZ9000 (DriesClose/Validation-PaRMMoSaHN), a genome-scale metabolic model of an organism or community that the file does not name. It holds 10 reactions and 9 genes.

- L-Glutamate <=> D-Glutamate in the cytosol. glutamate racemase (EC 5.1.1.3), encoded by KDHFCO_06185.
- ATP + D-Glutamate + UDP-N-acetylmuramoyl-L-alanine => Phosphate + H+ + ADP + UDP-N-acetylmuramoyl-L-alanyl-D-glutamate in the cytosol. UDP-N-acetylmuramoyl-L-alanine:D-glutamate ligase(ADP-forming) (EC 6.3.2.9), encoded by KDHFCO_04770.
- ATP + meso-2,6-Diaminopimelate + UDP-N-acetylmuramoyl-L-alanyl-D-glutamate => Phosphate + H+ + ADP + UDP-N-acetylmuramoyl-L-alanyl-D-gamma-glutamyl-meso-2-6-diaminopimelate in the cytosol. UDP-N-acetylmuramoyl-L-alanyl-D-glutamate:(L)-meso-2,6-diaminoheptanedioate gamma-ligase (ADP-forming) (EC 6.3.2.13), encoded by KDHFCO_10315.
- ATP + Ala-Ala + UDP-N-acetylmuramoyl-L-alanyl-D-gamma-glutamyl-meso-2-6-diaminopimelate => Phosphate + H+ + ADP + UDP-N-acetylmuramoyl-L-alanyl-D-glutamyl-6-carboxy-L-lysyl-D-alanyl- D-alanine in the cytosol. UDP-N-acetylmuramoyl-L-alanyl-D-glutamyl-meso-2,6-diaminoheptanedioate:D-alanyl-D-alanine ligase(ADP-forming) (EC 6.3.2.10), encoded by KDHFCO_01910.
- Phosphoenolpyruvate + UDP-N-acetylglucosamine => Phosphate + UDP-N-acetylglucosamine enolpyruvate in the cytosol. Phosphoenolpyruvate:UDP-N-acetyl-D-glucosamine 1-carboxyvinyl-transferase (EC 2.5.1.7), encoded by KDHFCO_01735 or KDHFCO_02685.
- H+ + NADH + UDP-N-acetylglucosamine enolpyruvate => NAD + UDP-MurNAc in the cytosol. UDP-N-acetylmuramate:NADP+ oxidoreductase (EC 1.3.1.98, 1.1.1.158), encoded by KDHFCO_06970.
- ATP + L-Alanine + UDP-MurNAc => Phosphate + H+ + ADP + UDP-N-acetylmuramoyl-L-alanine in the cytosol. UDP-N-acetylmuramate:L-alanine ligase (ADP-forming) (EC 6.3.2.8), encoded by KDHFCO_12020.
- H+ + NADPH + UDP-N-acetylglucosamine enolpyruvate => NADP + UDP-MurNAc in the cytosol. UDP-N-acetylmuramate:NADP+ oxidoreductase (EC 1.3.1.98, 1.1.1.158), encoded by KDHFCO_06970.
- ATP + 2 D-Alanine => Phosphate + H+ + ADP + Ala-Ala in the cytosol. D-AlanineD-Alanine ligase (ADP-forming) (EC 6.3.2.4), encoded by KDHFCO_01905.
- ATP + Ala-Ala + UDP-N-acetylmuramoyl-L-alanyl-D-glutamyl-L-lysine => Phosphate + H+ + ADP + UDP-N-acetylmuramoyl-L-alanyl-D-glutamyl-L-lysyl-D-alanyl-D-alanine in the cytosol. UDP-N-acetylmuramoyl-L-alanyl-D-glutamyl-L-lysine:alanyl-D-alanine ligase (ADP-forming) (EC 6.3.2.10), encoded by KDHFCO_01910.

Genes: KDHFCO_06185, KDHFCO_01735, KDHFCO_02685, KDHFCO_01905, KDHFCO_04770, KDHFCO_10315, KDHFCO_06970, KDHFCO_12020, KDHFCO_01910